KBase model GCF_000195875.1: Pantothenate and CoA biosynthesis
Organism: Mycoplasmopsis pulmonis UAB CTIP
12 reactions and 4 genes.
The model file names no subsystems; reactions are grouped by the subsystem or pathway that their identifiers have in BiGG, VMH, KEGG or MetaCyc, so a group may be only a fragment of its pathway.

1. CoA:apo-[acyl-carrier-protein] pantetheinephosphotransferase, EC 2.7.8.-, 2.7.8.7
   CoA + apo-ACP <=> Adenosine 3-5-bisphosphate + ACP  (cytosol)
   Genes: MYPU_RS00550

2. acyl carrier protein synthase, mitochondrial
   Adenosine 3-5-bisphosphate + 2 H+ + Phosphopantetheine => H2O + CoA  (cytosol)

3. 2,3-Dihydroxy-3-methylbutanoate:NADP+ oxidoreductase (isomerizing), EC 1.1.1.86
   NADPH + H+ + ALCTT => NADP + 2,3-Dihydroxy-isovalerate  (cytosol)

4. 2,3-Dihydroxy-3-methylbutanoate hydro-lyase, EC 4.2.1.9
   2,3-Dihydroxy-isovalerate => H2O + 3-Methyl-2-oxobutanoate  (cytosol)

5. 5,10-Methylenetetrahydrofolate:3-methyl-2-oxobutanoate hydroxymethyltransferase, EC 2.1.2.11
   H2O + 3-Methyl-2-oxobutanoate + 5-10-Methylenetetrahydrofolate => Tetrahydrofolate + 2-Dehydropantoate  (cytosol)

6. (R)-Pantoate:NADP+ 2-oxidoreductase, EC 1.1.1.169
   NADPH + H+ + 2-Dehydropantoate => NADP + Pantoate  (cytosol)

7. Pantothenate amidohydrolase, EC 3.5.1.22
   beta-Alanine + Pantoate => H2O + PAN  (cytosol)

8. ATP:pantothenate 4'-phosphotransferase, EC 2.7.1.33
   ATP + PAN <=> ADP + H+ + 4-phosphopantothenate  (cytosol)
   Genes: MYPU_RS02370

9. (R)-4'-Phosphopantothenate:L-cysteine ligase, EC 6.3.2.5, 6.3.2.51
   ATP + L-Cysteine + 4-phosphopantothenate => PPi + AMP + 2 H+ + (R)-4'-Phosphopantothenoyl-L-cysteine  (cytosol)

10. N-[(R)-4'-Phosphopantothenoyl]-L-cysteine carboxy-lyase, EC 4.1.1.36
   H+ + (R)-4'-Phosphopantothenoyl-L-cysteine => CO2 + Phosphopantetheine  (cytosol)

11. ATP:pantetheine-4'-phosphate adenylyltransferase, EC 2.7.7.3
   ATP + Phosphopantetheine <=> PPi + Dephospho-CoA  (cytosol)
   Genes: MYPU_RS00470

12. ATP:dephospho-CoA 3'-phosphotransferase, EC 2.7.1.24
   ATP + Dephospho-CoA => ADP + CoA + H+  (cytosol)
   Genes: MYPU_RS03650

Genes: MYPU_RS03650, MYPU_RS00470, MYPU_RS00550, MYPU_RS02370